Nitrogen metabolism in an organism or community that the file does not name
Subsystem of The modle of strain K12 (y1zh2/the-GEM-of-Kosakonia), a genome-scale metabolic model of an organism or community that the file does not name. It holds 18 reactions and 14 genes.
The model file names no subsystems; reactions are grouped by the subsystem or pathway that their identifiers have in BiGG, VMH, KEGG or MetaCyc, so a group may be only a fragment of its pathway.

1. 4-(2-Aminoethyl)-1,2-benzenediol:oxygen oxidoreductase(deaminating)(flavin-containing) (42A12BOOXpp), EC 1.4.3.21, 1.4.3.4, 1.4.9.2, 1.4.99.4
   Dopamine + H2O + O2 => 3,4-Dihydroxyphenylacetaldehyde + Hydrogen peroxide + Ammonium  (periplasm)

2. Agmatine deaminase (AGMDA), EC 3.5.3.12
   Agmatine + H2O => N-Carbamoylputrescine + Ammonium  (cytosol)
   Genes: orf00210

3. N-carbamoylputrescine amidohydrolase (CBPAH)
   N-Carbamoylputrescine + 2 H2O + H+ => Bicarbonate + Ammonium + Putrescine  (cytosol)

4. Cyanate aminohydrolase (CYNTAH), EC 4.2.1.104
   Cyanate + 3 H+ + Bicarbonate => 2 CO2 + Ammonium  (cytosol)
   Genes: orf02607

5. Urea carboxylase (UREASE), EC 6.3.4.6
   ATP + Bicarbonate + Urea <=> ADP + Allophanate + H+ + Phosphate  (cytosol)
   Genes: orf03046

6. Allophanate hydrolase (ALPHNH), EC 3.5.1.54
   Allophanate + H2O + 3 H+ => 2 CO2 + 2 Ammonium  (cytosol)
   Genes: orf03046 or orf03047 or (orf03046 and orf03047)

7. Allantoinase (ALLTN), EC 3.5.2.5
   Allantoin + H2O => Allantoate + H+  (cytosol)
   Genes: orf02728 or orf03471

8. Carbamate kinase (CBMKr), EC 2.7.2.2
   ATP + CO2 + Ammonium <=> ADP + Carbamoyl phosphate + 2 H+  (cytosol)
   Genes: orf01325

9. Glycine cleavage system, cytosol (GLYCL_2), EC 1.4.4.2, 1.8.1.4, 2.1.2.10
   CO2 + 5,10-Methylenetetrahydrofolate + NADH + Ammonium => Glycine + NAD+ + 5,6,7,8-Tetrahydrofolate  (cytosol)
   Genes: orf02775

10. Carboxylic acid dissociation (H2CO3D)
   CO2 + H2O => Carbonic acid  (cytosol)
   Genes: orf00423

11. NADH:flavorubredoxin oxidoreductase (NHFRBO), EC 1.7.1.14
   H+ + NADH + 2 Nitric oxide => H2O + Nitrous oxide + NAD+  (cytosol)
   Genes: orf00893

12. Nitrous oxide reductase (nadh) (N2OR), EC 1.7.99.6
   H+ + Nitrous oxide + NADH => H2O + Nitrogen + NAD+  (cytosol)
   Genes: orf02866

13. Nitric oxide dioxygenase (NODOx), EC 1.14.12.17
   NADH + 2 Nitric oxide + 2 O2 => H+ + NAD+ + 2 Nitrate  (cytosol)
   Genes: orf01108

14. Nitric oxide dioxygenase (NODOy), EC 1.14.12.17
   NADPH + 2 Nitric oxide + 2 O2 => H+ + NADP+ + 2 Nitrate  (cytosol)
   Genes: orf01108

15. Nitrite Reductase (NADPH) (NTRIR2y), EC 1.7.1.4
   5 H+ + 3 NADPH + Nitrite => 2 H2O + 3 NADP+ + Ammonium  (cytosol)
   Genes: orf02250

16. Phenethylamine oxidase (PEAMNOpp), EC 1.4.3.21, 1.4.3.22, 1.4.3.4, 1.4.3.6
   H2O + O2 + Phenethylamine => Hydrogen peroxide + Ammonium + Phenylacetaldehyde  (periplasm)

17. Tyramine:oxygen oxidoreductase(deaminating)(flavin-containing) (periplasm) (TYROXDApp), EC 1.4.3.21, 1.4.3.22, 1.4.3.4, 1.4.9.2, 1.4.99.4
   H2O + O2 + Tyramine => 4-Hydroxyphenylacetaldehyde + Hydrogen peroxide + Ammonium  (periplasm)

18. Ureidoglycolate hydrolase (UGLYCH), EC 3.5.1.116, 3.5.3.19
   H2O + 2 H+ + (-)-Ureidoglycolate => CO2 + Glyoxylate + 2 Ammonium  (cytosol)
   Genes: orf03436